# Two-component system - Erysipelothrix sp. Poltava
KEGG pathway erv02020
Organism: Erysipelothrix sp. Poltava (Prokaryotes > Bacteria > other Bacillota > Erysipelothrix)
Derived from the reference map by orthology, which does not show that the pathway is active here.
Only part of this genome's gene assignments is listed here.
Class: Environmental Information Processing > Signal transduction

Two-component signal transduction systems enable bacteria to sense, respond, and adapt to changes in their environment or in their intracellular state. Each two-component system consists of a sensor protein-histidine kinase (HK) and a response regulator (RR). In the prototypical two-component pathway, the sensor HK phosphorylates its own conserved His residue in response to a signal(s) in the environment. Subsequently, the phosphoryl group of HK is transferred onto a specific Asp residue on the RR. The activated RR can then effect changes in cellular physiology, often by regulating gene expression. Two-component pathways thus often enable cells to sense and respond to stimuli by inducing changes in transcription.

[Interactions and regulation (reference wiring, genes placed by orthology)]
* Orthophosphate is linked to MX850_03275 [phoR] (relation type not given).

[Genes]
* MX850_07455: acetyl-CoA C-acetyltransferase [K00626; EC 2.3.1.9]
* citD (MX850_01520): citrate lyase subunit gamma (acyl carrier protein) [K01646]
* MX850_03270: phosphate transport system substrate-binding protein [K02040]
* cpaB (MX850_02135): pilus assembly protein CpaB [K02279]
* MX850_05770: zinc D-Ala-D-Ala carboxypeptidase [K07260; EC 3.4.17.14]
* MX850_10570: zinc D-Ala-D-Ala carboxypeptidase [K07260; EC 3.4.17.14]
* MX850_03275: HAMP domain-containing histidine kinase [K07636; EC 2.7.13.3]
* MX850_04885: accessory gene regulator B family protein [K07813]
